Drug metabolism - cytochrome P450 in Lacticaseibacillus paracasei subsp. paracasei Lpp37
Subsystem of Lactobacillus paracasei subsp. paracasei Lpp37 (Tjmoutinho/Lactobacillus), a genome-scale metabolic model of Lacticaseibacillus paracasei subsp. paracasei Lpp37. It holds 3 reactions and 2 genes.
The model file names no subsystems; reactions are grouped by the subsystem or pathway that their identifiers have in BiGG, VMH, KEGG or MetaCyc, so a group may be only a fragment of its pathway.

- NAD + 4-Hydroxy-5-phenyltetrahydro-1,3-oxazin-2-one <=> NADH + H+ + 5-Phenyl-1,3-oxazinane-2,4-dione in the cytosol. 4-hydroxy-5-phenyltetrahydro-1,3-oxazin-2-one:NAD+ oxidoreductase (EC 1.1.1.1), encoded by 1256210_._3_._peg_._2984 or 1256210_._3_._peg_._987.
- NADH + H+ + Aldophosphamide <=> NAD + Alcophosphamide in the cytosol. alcophosphamide:NAD+ oxidoreductase (EC 1.1.1.1), encoded by 1256210_._3_._peg_._2984 or 1256210_._3_._peg_._987.
- NAD + 2-Phenyl-1,3-propanediol monocarbamate <=> NADH + H+ + 3-Carbamoyl-2-phenylpropionaldehyde in the cytosol. 2-phenyl-1,3-propanediol monocarbamate:NAD+ oxidoreductase (EC 1.1.1.1), encoded by 1256210_._3_._peg_._2984 or 1256210_._3_._peg_._987.

Genes: 1256210_._3_._peg_._2984, 1256210_._3_._peg_._987